# Nitrogen cycle - Zymomonas mobilis subsp. mobilis CP4 = NRRL B-14023
KEGG pathway zmc01310
Organism: Zymomonas mobilis subsp. mobilis CP4 = NRRL B-14023 (Prokaryotes > Bacteria > Alphaproteobacteria > Zymomonas)
Derived from the reference map by orthology, which does not show that the pathway is active here.
Class: Pathway map

[Reactions]
Nitrogen => Ammonia. 16 ATP + Nitrogen + 8 Reduced ferredoxin + 8 H+ + 16 H2O <=> 16 Orthophosphate + 16 ADP + 8 Oxidized ferredoxin + 2 Ammonia + Hydrogen (R05185, EC 1.18.6.1). Catalysed by nitrogenase molybdenum-iron protein alpha chain: nifE (A265_01354); nitrogenase iron protein NifH: nifH (A265_01355); nitrogenase molybdenum-iron protein beta chain: A265_01353.

[Modules complete in this genome]
Nitrogen fixation, nitrogen => ammonia (M00175)
